Oxidative Phosphorylation (SMP0422184)

Organism: Bacteroides pyogenes DSM 20611 = JCM 6294
Category: Metabolite Pathway / Metabolic
Propagated by homology from SMP0000936

Summary:
The process of oxidative phosphorylation involves multiple interactions of ubiquinone with succinic acid, resulting in a fumaric acid and ubiquinol. Ubiquinone interacts with succinic acid through a succinate:quinone oxidoreductase resulting in a fumaric acid an ubiquinol. This enzyme has various cofactors, ferroheme b, 2FE-2S, FAD, and 3Fe-4S iron-sulfur cluster. Then 2 ubiquinol interact with oxygen and 4 hydrogen ion through a cytochrome bd-I terminal oxidase resulting in a 4 hydrogen ion transferred into the periplasmic space, 2 water returned into the cytoplasm and 2 ubiquinone, which stay in the inner membrane. The ubiquinone interacts with succinic acid through a succinate:quinone oxidoreductase resulting in a fumaric acid an ubiquinol. Then 2 ubiquinol interacts with oxygen and 4 hydrogen ion through a cytochrome bd-II terminal oxidase resulting in a 4 hydrogen ion transferred into the periplasmic space, 2 water returned into the cytoplasm and 2 ubiquinone, which stay in the inner membrane. The ubiquinone interacts with succinic acid through a succinate:quinone oxidoreductase resulting in a fumaric acid an ubiquinol. The 2 ubiquinol interact with oxygen and 8 hydrogen ion through a cytochrome bo terminal oxidase resulting in a 8 hydrogen ion transferred into the periplasmic space, 2 water returned into the cytoplasm and 2 ubiquinone, which stays in the inner membrane. The ubiquinone then interacts with 5 hydrogen ion through a NADH dependent ubiquinone oxidoreductase I resulting in NAD, hydrogen ion released into the periplasmic space and an ubiquinol. The ubiquinol is then processed reacting with oxygen, and 4 hydrogen through a ion cytochrome bd-I terminal oxidase resulting in 4 hydrogen ions released into the periplasmic space, 2 water molecules into the cytoplasm and 2 ubiquinones. The ubiquinone then interacts with 5 hydrogen ion through a NADH dependent ubiquinone oxidoreductase I resulting in NAD, hydrogen ion released into the periplasmic space and an ubiquinol. The 2 ubiquinol interact with oxygen and 8 hydrogen ion through a cytochrome bo terminal oxidase resulting in a 8 hydrogen ion transferred into the periplasmic space, 2 water returned into the cytoplasm and 2 ubiquinone, which stays in the inner membrane.